Lactobacillus coryniformis subsp. torquens DSM 20004 = KCTC 3535 (Tjmoutinho/Lactobacillus): Pentose and glucuronate interconversions
Organism: Loigolactobacillus coryniformis subsp. torquens DSM 20004 = KCTC 3535
7 reactions and 12 genes.
The model file names no subsystems; reactions are grouped by the subsystem or pathway that their identifiers have in BiGG, VMH, KEGG or MetaCyc, so a group may be only a fragment of its pathway.

reaction | equation | compartment | EC | gene rule | PMID
rxn01114_c: ATP:D-ribulose 5-phosphotransferase | ATP + D-Ribulose <-> ADP + H+ + D-Ribulose5-phosphate | cytosol | 2.7.1.16, 2.7.1.47 | 1423822_._7_._peg_._2192 | -
rxn01044_c: D-xylose aldose-ketose-isomerase | Xylose <-> D-Lyxulose | cytosol | 5.3.1.5 | 1423822_._7_._peg_._2812 | -
rxn00213_c: UTP:alpha-D-glucose-1-phosphate uridylyltransferase | UTP + Glucose-1-phosphate <-> PPi + UDP-glucose | cytosol | 2.7.7.9 | 1423822_._7_._peg_._2796 or 1423822_._7_._peg_._415 | -
rxn02321_c: L-ribulose-5-phosphate 3-epimerase | L-ribulose-5-phosphate <-> L-Xylulose 5-phosphate | cytosol | 5.-.-.-, 5.1.3.1, 5.1.3.22 | 1423822_._7_._peg_._1829 | -
rxn01291_c: L-Arabitol:NADP+ 1-oxidoreductase | NADP + L-Lyxitol <-> NADPH + H+ + L-Arabinose | cytosol | 1.1.1.21 | 1423822_._7_._peg_._1215 or 1423822_._7_._peg_._1680 or 1423822_._7_._peg_._2349 or 1423822_._7_._peg_._581 | -
rxn01292_c: L-Arabinose aldose-ketose-isomerase | L-Arabinose <-> L-Ribulose | cytosol | 5.3.1.4 | 1423822_._7_._peg_._1342 or 1423822_._7_._peg_._2423 | -
rxn01308_c: L-xylulose 1-phosphate glycolaldehyde-lyase (glycerone-phosphate-forming) | L-Xylulose 1-phosphate <-> Glycerone-phosphate + Glycolaldehyde | cytosol | 4.1.2.19 | 1423822_._7_._peg_._2770 | -

Genes: 1423822_._7_._peg_._2192, 1423822_._7_._peg_._1342, 1423822_._7_._peg_._2423, 1423822_._7_._peg_._2812, 1423822_._7_._peg_._2796, 1423822_._7_._peg_._415, 1423822_._7_._peg_._1829, 1423822_._7_._peg_._1215, 1423822_._7_._peg_._1680, 1423822_._7_._peg_._2349, 1423822_._7_._peg_._581, 1423822_._7_._peg_._2770